Transport, flagella in an organism that the file does not name
Subsystem of Published model iRC1080, a genome-scale metabolic model of an organism that the file does not name. It holds 7 reactions and 6 genes.
The model file names no subsystems; reactions are grouped by the subsystem or pathway that their identifiers have in BiGG, VMH, KEGG or MetaCyc, so a group may be only a fragment of its pathway.

reaction | equation | compartment | EC | gene rule | PMID
NADPHtf: NADPH transport, flagella | NADPH [cytosol] ⇌ NADPH [flagellum] | several | - | - | -
NADPtf: NADP transport, flagella | NADP+ [cytosol] ⇌ NADP+ [flagellum] | several | - | - | -
OAAtf: oxaloacetate transport via diffusion, flagellum | Oxaloacetate [cytosol] ⇌ Oxaloacetate [flagellum] | several | 5.3.2.2 | - | -
FDPtf: fdp transport, flagellar | beta-D-Fructose 1,6-bisphosphate [cytosol] ⇌ beta-D-Fructose 1,6-bisphosphate [flagellum] | several | - | - | -
H2Otf: H2O periplasm transport | H2O [cytosol] ⇌ H2O [flagellum] | several | - | CRv4_Au5.s12.g4049.t1 or CRv4_Au5.s17.g7269.t1 | -
PItf: Phosphate transport, periplasm | H+ [cytosol] + Phosphate [cytosol] ⇌ H+ [flagellum] + Phosphate [flagellum] | several | - | CRv4_Au5.s16.g6787.t1 or CRv4_Au5.s16.g6789.t1 or CRv4_Au5.s2.g8307.t1 or CRv4_Au5.s2.g9694.t1 | -
PYRtf: pyruvate transport by free diffusion, flagellar | Pyruvate [cytosol] ⇌ Pyruvate [flagellum] | several | - | - | -